NAD salvage pathway I (PNC VI cycle) in an organism or community that the file does not name
Subsystem of filtered-Reactions.tbl (DriesClose/Validation-PaRMMoSaHN), a genome-scale metabolic model of an organism or community that the file does not name. It holds 4 reactions and 2 genes.

1. deamido-NAD+:ammonia ligase (AMP-forming) (rxn00138_c0), EC 6.3.5.1
   NH3 + ATP + Deamido-NAD -> PPi + 2 H+ + NAD + AMP  (cytosol)
   Genes: EGBHEG_18740
   KEGG R00189; MetaNetX MNXR101897

2. Deamido-NAD+:L-glutamine amido-ligase (AMP-forming) (rxn00190_c0), EC 6.3.5.1
   H2O + ATP + L-Glutamine + Deamido-NAD -> PPi + 2 H+ + NAD + L-Glutamate + AMP  (cytosol)
   Genes: EGBHEG_18740
   KEGG R00257; MetaNetX MNXR97678

3. Nicotinate D-ribonucleotide:diphosphate phosphoribosyltransferase (rxn01265_c0), EC 6.3.4.21, 2.4.2.11
   PRPP + Niacin -> PPi + Nicotinate ribonucleotide  (cytosol)
   Genes: EGBHEG_20395

4. nicotinic acid mononucleotide pyrophosphorylase (rxn08981_c0), EC 6.3.4.21, 2.4.2.11
   H2O + ATP + PRPP + Niacin -> PPi + Phosphate + H+ + ADP + Nicotinate ribonucleotide  (cytosol)
   Genes: EGBHEG_20395
   KEGG R01724; MetaNetX MNXR101909